Psychrobacter_sp_S40_bc35_testmultiplegenomes (TheMEMOLab/SalmonMicrobialGenomeAtlas_SMGA): Biotin metabolism
Organism: an organism or community that the file does not name
6 reactions and 8 genes.

- L-alanine + H+ + Pimeloyl-CoA ⇌ 8-Amino-7-oxononanoate + CO2 + CoA in the cytosol. 8-amino-7-oxononanoate synthase (EC 2.3.1.47), encoded by Psychrobacter_sp._S40_bc35__testmultiplegenomes.RAST.CDS.955.
- 8-Amino-7-oxononanoate + S-Adenosyl-L-methionine ⇌ S-Adenosyl-4-methylthio-2-oxobutanoate + 7,8-Diaminononanoate in the cytosol. adenosylmethionine-8-amino-7-oxononanoate transaminase (EC 2.6.1.62), encoded by Psychrobacter_sp._S40_bc35__testmultiplegenomes.RAST.CDS.1495 or Psychrobacter_sp._S40_bc35__testmultiplegenomes.RAST.CDS.1494.
- ATP + CO2 + 7,8-Diaminononanoate → ADP + Dethiobiotin + 3 H+ + phosphate in the cytosol. dethiobiotin synthase (EC 6.3.3.3), encoded by Psychrobacter_sp._S40_bc35__testmultiplegenomes.RAST.CDS.1496.
- Biotinyl-5-AMP + Diphosphate → ATP + Biotin + H+ in the cytosol. biotin-[acetyl-CoA-carboxylase] ligase, irreversible, encoded by Psychrobacter_sp._S40_bc35__testmultiplegenomes.RAST.CDS.1473 or Psychrobacter_sp._S40_bc35__testmultiplegenomes.RAST.CDS.1474.
- Apocarboxylase (Lys residue) + Biotinyl-5-AMP → AMP + Holocarboxylase (biotin covalent bound to Lys residue of apoC) + H+ in the cytosol. Holocarboxylase Synthestase (Biotin Protein Ligase), encoded by Psychrobacter_sp._S40_bc35__testmultiplegenomes.RAST.CDS.1473 or Psychrobacter_sp._S40_bc35__testmultiplegenomes.RAST.CDS.1474.
- Holocarboxylase (biotin covalent bound to Lys residue of apoC) + ATP + Bicarbonate → ADP + Carboxybiotin-carboxyl-carrier protein + H+ + phosphate in the cytosol. biotin-carboxyl-carrier-protein:carbon-dioxide ligase (ADP-forming), encoded by Psychrobacter_sp._S40_bc35__testmultiplegenomes.RAST.CDS.2728 and Psychrobacter_sp._S40_bc35__testmultiplegenomes.RAST.CDS.2727.